Organism: Homo sapiens
Category: Metabolic

Description:
A triglyceride (TG, triacylglycerol, TAG, or triacylglyceride) is an ester derived from glycerol and three fatty acids. Triglycerides are the main constituents of body fat in humans and other animals, as well as vegetable fat. They are also present in the blood to enable the bidirectional transference of adipose fat and blood glucose from the liver, and are a major component of human skin oils. (Wikipedia) De novo biosynthesis of triglycerides is also known as the phosphatidic acid pathway, and it is mainly associated with the liver and adipose tissue. All membrane-localized enzymes are coloured dark green in the image. First, dihydroxyacetone phosphate (or glycerone phosphate) from glycolysis is used by the cytosolic enzyme glycerol-3-phosphate dehydrogenase [NAD(+)] to synthesize sn-glycerol 3-phosphate. Second, the mitochondrial outer membrane enzyme glycerol-3-phosphate acyltransferase esterifies an acyl-group to the sn-1 position of sn-glycerol 3-phosphate to form 1-acyl-sn-glycerol 3-phosphate (lysophosphatidic acid or LPA). The next three steps are localized to the endoplasmic reticulum membrane. The enzyme 1-acyl-sn-glycerol-3-phosphate acyltransferase converts LPA into phosphatidic acid (1,2-diacyl-sn-glycerol 3-phosphate) by esterifying an acyl-group to the sn-2 position of the glycerol backbone. Next, magnesium-dependent phosphatidate phosphatase catalyzes the conversion of phosphatidic acid into diacylglycerol. Last, the enzyme diacylglycerol O-acyltransferase synthesizes triacylglycerol from diacylglycerol and a fatty acyl-CoA.

Reactions:
1. NADH + Dihydroxyacetone phosphate + Hydrogen Ion => NAD + Glycerol 3-phosphate; enzyme: Glycerol-3-phosphate dehydrogenase [NAD(+)], cytoplasmic (GPD1)
2. Docosanoyl-CoA + Glycerol 3-phosphate => Coenzyme A + LPA(22:0/0:0); enzyme: Glycerol-3-phosphate acyltransferase 1, mitochondrial (GPAM)
3. Nervonoyl-CoA + LPA(22:0/0:0) => Coenzyme A + PA(22:0/24:1(15Z)); enzyme: 1-acyl-sn-glycerol-3-phosphate acyltransferase alpha (AGPAT1)
4. Water + PA(22:0/24:1(15Z)) => DG(22:0/24:1(15Z)/0:0) + Phosphate; enzyme: Phosphatidate phosphatase LPIN1 (LPIN1)
5. Oleoyl-CoA + DG(22:0/24:1(15Z)/0:0) => Coenzyme A + TG(22:0/24:1(15Z)/18:1(9Z)); enzyme: Diacylglycerol O-acyltransferase 1 (DGAT1)

Linked pathways:
Glycolysis via Dihydroxyacetone phosphate

Proteins:
Glycerol-3-phosphate acyltransferase 1, mitochondrial (GPAM, Q9HCL2); Glycerol-3-phosphate dehydrogenase [NAD(+)], cytoplasmic (GPD1, P21695); 1-acyl-sn-glycerol-3-phosphate acyltransferase alpha (AGPAT1, Q99943); Diacylglycerol O-acyltransferase 1 (DGAT1, O75907); Phosphatidate phosphatase LPIN1 (LPIN1, Q14693)

Metabolites:
Coenzyme A; DG(22:0/24:1(15Z)/0:0); Dihydroxyacetone phosphate; Docosanoyl-CoA; Glycerol 3-phosphate; Hydrogen Ion; LPA(22:0/0:0); NAD; NADH; Nervonoyl-CoA; Oleoyl-CoA; PA(22:0/24:1(15Z)); Phosphate; TG(22:0/24:1(15Z)/18:1(9Z)); Water

References:
PMID 18238778, PMID 21873652, PMID 16214399, PMID 8944226, PMID 24549054, PMID 7772607, PMID 14702039, PMID 17974005

Pathway: De Novo Triacylglycerol Biosynthesis TG(22:0/24:1(15Z)/18:1(9Z)) (SMP0019791, PW020666)